Cofactor and Prosthetic Group Biosynthesis in an organism or community that the file does not name
Subsystem of iCTH665 (maranasgroup/iCTH669), a genome-scale metabolic model of an organism or community that the file does not name. It holds 65 reactions and 77 genes.
The model file names no subsystems; reactions are grouped by the subsystem or pathway that their identifiers have in BiGG, VMH, KEGG or MetaCyc, so a group may be only a fragment of its pathway.

1. Porphobilinogen synthase (PPBNGS), EC 4.2.1.24
   2 5 Aminolevulinate c => 2 H2O_c + H plus c + Porphobilinogen_c  (cytosol)
   Genes: GenBank_Porphobilinogen_synthase_Clo1313_0112
   Rhea 24064, 24065, 24066, 24067; KEGG R00036; MetaNetX MNXR4380

2. Hydroxymethylbilane synthase (HMBS), EC 2.5.1.61
   H2O_c + 4 Porphobilinogen_c => Hydroxymethylbilane_c + 4 NH3_c  (cytosol)
   Genes: GenBank_porphobilinogen_deaminase_Clo1313_0110
   Rhea 13185, 13186, 13187, 13188; MetaNetX MNXR2980

3. Guanosine-3',5'-bis(diphosphate) 3'-diphosphatase (PPGPPDP), EC 3.1.7.2
   H2O_c + Guanosine 3 5 bisdiphosphate c => GDP_c + PPi_c  (cytosol)
   Genes: GenBank_pppGpp_synthetase_I,_SpoT/RelA_Clo1313_0909
   KEGG R00336

4. Adenosyl cobinamide phosphate guanyltransferase (ACBIPGT), EC 2.7.7.62, 2.7.1.156
   Adenosyl cobinamide phosphate c + GTP_c <=> Adenosylcobinamide GDP c + PPi_c  (cytosol)
   Genes: GenBank_Adenosylcobinamide__phosphate_guanylyltransferase_Clo1313_0702
   Rhea 22712, 22713, 22714, 22715; KEGG R05222; MetaNetX MNXR356

5. Adenosylcobalamin 5'-phosphate synthase (ADOCBLS), EC 2.7.8.26
   Adenosylcobinamide GDP c + alpha Ribazole c => adenosylcobalamine aka vitain b12 aka coenzyme b12 + GMP_c + H plus c  (cytosol)
   Genes: GenBank_cobalamin_5'__phosphate_synthase_Clo1313_0703
   Rhea 16049, 16050, 16051, 16052; KEGG R05223; MetaNetX MNXR496

6. Nicotinamide-nucleotide adenylyltransferase (NMNAT), EC 2.7.7.1, 2.7.7.18
   ATP_c + H plus c + Nicotinamide ribonucleotide c => NAD_c + PPi_c  (cytosol)
   Genes: GenBank_nicotinate_nicotinamide_nucleotide_adenylyltransferase_Clo1313_1016
   Rhea 21360, 21361, 21362, 21363; KEGG R00137; MetaNetX MNXR3827

7. NAD kinase (NADK), EC 2.7.1.22
   ATP_c + NAD_c => ADP_c + H plus c + NADP_c  (cytosol)
   Genes: GenBank_cytidyltransferase__related_domain_protein_Clo1313_0365
   Rhea 18629, 18630, 18631, 18632; KEGG R00104; MetaNetX MNXR3759

8. FMN adenylyltransferase (FMNAT), EC 2.7.7.2
   ATP_c + H plus c + FMN_c => FAD_c + PPi_c  (cytosol)
   Genes: GenBank_riboflavin_biosynthesis_protein_RibF_Clo1313_1229
   Rhea 17237, 17238, 17239, 17240; KEGG R00161; MetaNetX MNXR55426

9. GTP diphosphokinase (GTPDPK), EC 2.7.6.5
   ATP_c + GTP_c <=> AMP_c + Guanosine 5 triphosphate 3 diphosphate c + H plus c  (cytosol)
   Genes: GenBank_pppGpp_synthetase_I,_SpoT/RelA_Clo1313_0909
   Rhea 22088, 22089, 22090, 22091; KEGG R00429; MetaNetX MNXR55610

10. Guanosine-5'-triphosphate,3'-diphosphate diphosphatase (GTPDPDP), EC 3.6.1.11, 3.6.1.40
   Guanosine 5 triphosphate 3 diphosphate c + H2O_c => Phosphate_c + Guanosine 3 5 bisdiphosphate c + H plus c  (cytosol)
   Genes: GenBank_Ppx/GppA_phosphatase_Clo1313_0165
   Rhea 13073, 13074, 13075, 13076; KEGG R03409; MetaNetX MNXR55609

11. Aspartate 1-decarboxylase (ASP1DC), EC 4.1.1.11, 4.1.1.15
   L Aspartate c + H plus c => beta Alanine c + CO2_c  (cytosol)
   Genes: GenBank_aspartate_1__decarboxylase_Clo1313_1318
   Rhea 19497, 19498, 19499, 19500; KEGG R00489; MetaNetX MNXR855

12. Pantothenate synthase (PANTS), EC 6.3.2.1
   beta Alanine c + ATP_c + Pantoate_c => AMP_c + H plus c + R-pantothenate + PPi_c  (cytosol)
   Genes: GenBank_pantoate/beta__alanine_ligase_Clo1313_1317
   Rhea 10912, 10913, 10914, 10915; KEGG R02473; MetaNetX MNXR4088

13. Dihydrofolate reductase (DHFR), EC 1.5.1.3
   Dihydrofolate_c + H plus c + NADPH_c => NADP_c + Tetrahydrofolate_c  (cytosol)
   Genes: GenBank_dihydrofolate_reductase_region_Clo1313_1031 or GenBank_dipicolinate_synthase_subunit_A_Clo1313_1801
   Rhea 15009, 15010, 15011, 15012; KEGG R00939; MetaNetX MNXR1561

14. Sirohydrochlorin ferrochelatase (SHCHF), EC 4.99.1.4
   2 H plus c + Siroheme_c <=> Fe2 plus c + Sirochlorin_c  (cytosol)
   Genes: GenBank_siroheme_synthase_Clo1313_0109
   KEGG R02864; MetaNetX MNXR55914

15. 8-amino-7-oxononanoate synthase (AOXSr), EC 2.3.1.47
   L Alanine c + H plus c + Pimeloyl CoA c <=> 8 Amino 7 oxononanoate c + CO2_c + CoA_c  (cytosol)
   Genes: GenBank_8__amino__7__oxononanoate_synthase_Clo1313_2210
   Rhea 20712, 20713, 20714, 20715; KEGG R03210; MetaNetX MNXR733

16. Adenosylmethionine-8-amino-7-oxononanoate transaminase (AMAOTr), EC 2.6.1.62
   8 Amino 7 oxononanoate c + S Adenosyl L methionine c <=> S Adenosyl 4 methylthio 2 oxobutanoate c + 7 8 Diaminononanoate c  (cytosol)
   Genes: GenBank_adenosylmethionine__8__amino__7__oxononanoate_aminotransferase_Clo1313_2207
   Rhea 16861, 16862, 16863, 16864; KEGG R03231; MetaNetX MNXR700

17. Dethiobiotin synthase (DBTS), EC 6.3.3.3
   ATP_c + CO2_c + 7 8 Diaminononanoate c => ADP_c + Dethiobiotin_c + 3 H plus c + Phosphate_c  (cytosol)
   Genes: GenBank_dethiobiotin_synthase_Clo1313_2211
   Rhea 15805, 15806, 15807, 15808; KEGG R03182; MetaNetX MNXR1455

18. Phosphopantothenoylcysteine decarboxylase (PPCDC), EC 4.1.1.36
   R 4 Phosphopantothenoyl L cysteine c + H plus c => CO2_c + Phosphopantetheine_c  (cytosol)
   Genes: GenBank_phosphopantothenoylcysteine_decarboxylase/phosphopantothenate/cysteine_ligase_Clo1313_0943
   Rhea 16793, 16794, 16795, 16796; KEGG R03269; MetaNetX MNXR4382

19. Nicotinate-nucleotide diphosphorylase (carboxylating) (NNDPR), EC 2.4.2.19
   H plus c + 5-Phospho-alpha-D-ribose 1-diphosphate + Quinolinate_c => CO2_c + Nicotinate ribonucleotide c + PPi_c  (cytosol)
   Genes: GenBank_nicotinate__nucleotide_pyrophosphorylase_Clo1313_3017
   Rhea 12733, 12734, 12735, 12736; KEGG R03348; MetaNetX MNXR55770

20. Nicotinate-nucleotide dimethylbenzimidazole phosphoribosyltransferase (NNDMBRT), EC 2.4.2.21
   Dimethylbenzimidazole_c + Nicotinate ribonucleotide c => alpha Ribazole 5 phosphate c + H plus c + Niacin_c  (cytosol)
   Genes: GenBank_nicotinate__nucleotide/dimethylbenzimidazole_phosphoribosyltransferase_Clo1313_0960
   Rhea 11196, 11197, 11198, 11199; KEGG R04148; MetaNetX MNXR3837

21. Alpha-ribazole 5-phosphate phosphatase (RZ5PP), EC 3.1.3.73
   alpha Ribazole 5 phosphate c + H2O_c => Phosphate_c + alpha Ribazole c  (cytosol)
   Genes: GenBank_Phosphoglycerate_mutase_Clo1313_1517 or GenBank_Phosphoglycerate_mutase_Clo1313_1271 or GenBank_alpha__ribazole_phosphatase_Clo1313_0704 or GenBank_Phosphoglycerate_mutase_Clo1313_0080
   Rhea 24456, 24457, 24458, 24459; KEGG R04594; MetaNetX MNXR4671

22. 5-amino-6-(5-phosphoribosylamino)uracil reductase (APRAUR), EC 1.1.1.193
   5 Amino 6 5 phosphoribosylaminouracil c + H plus c + NADPH_c => 5 Amino 6 5 phosphoribitylaminouracil c + NADP_c  (cytosol)
   Genes: GenBank_riboflavin_biosynthesis_protein_RibD_Clo1313_2127
   Rhea 17845, 17846, 17847, 17848; KEGG R03458; MetaNetX MNXR745

23. pyrimidine phosphatase (PMDPHT), EC 3.1.3.104, 3.1.3.-
   5 Amino 6 5 phosphoribitylaminouracil c + H2O_c => 4 1 D Ribitylamino 5 aminouracil c + Phosphate_c  (cytosol)
   Genes: GenBank_polynucleotide_adenylyltransferase/metal_dependent_phosphohydrolase_Clo1313_0859 or GenBank_HAD_superfamily_subfamily_IIIA_phosphatase,_TIGR01668_Clo1313_1365 or GenBank_CBS_domain_containing_protein_Clo1313_1539
   Rhea 25199, 25200; KEGG R07280; MetaNetX MNXR96145

24. Diaminohydroxyphosphoribosylaminopryrimidine deaminase (25drapp) (DHPPDA2), EC 3.5.4.26
   2 5 Diamino 6 5 phosphoribosylamino 4 pyrimidineone c + H2O_c + H plus c => 5 Amino 6 5 phosphoribosylaminouracil c + NH3_c  (cytosol)
   Genes: GenBank_riboflavin_biosynthesis_protein_RibD_Clo1313_2127
   Rhea 21868, 21869, 21870, 21871; KEGG R03459; MetaNetX MNXR1583

25. Glutamyl-tRNA reductase (GLUTRR), EC 1.2.1.70
   L Glutamyl tRNA Glu c + H plus c + NADPH_c => L Glutamate1 semialdehyde c + NADP_c + tRNA Glu c  (cytosol)
   Genes: GenBank_Glutamyl__tRNA_reductase_Clo1313_0108
   Rhea 12344, 12345, 12346, 12347; KEGG R04109; MetaNetX MNXR48203

26. Glutamate-1-semialdehyde aminotransferase (G1SAT), EC 5.4.3.8
   5 Aminolevulinate c <=> L Glutamate1 semialdehyde c  (cytosol)
   Genes: GenBank_glutamate__1__semialdehyde__2,1__aminomutase_Clo1313_0113
   Rhea 14265, 14266, 14267, 14268; KEGG R02272; MetaNetX MNXR2422

27. Glutamyl-tRNA synthetase (GLUTRS), EC 6.1.1.17, 6.1.1.24
   ATP_c + L Glutamate c + tRNA Glu c => AMP_c + L Glutamyl tRNA Glu c + PPi_c  (cytosol)
   Genes: GenBank_glutamyl__tRNA_synthetase_Clo1313_1578
   Rhea 23540, 23541, 23542, 23543; KEGG R05578; MetaNetX MNXR48752

28. Adenosyl cobinamide kinase (ADOCBIK), EC 2.7.1.156
   Adenosyl cobinamide c + ATP_c + 2 H plus c => Adenosyl cobinamide phosphate c + ADP_c  (cytosol)
   Genes: GenBank_Adenosylcobinamide__phosphate_guanylyltransferase_Clo1313_0702
   Rhea 15769, 15770, 15771, 15772; KEGG R05221; MetaNetX MNXR495

29. 1-deoxy-D-xylulose 5-phosphate synthase (DXPS), EC 2.2.1.7
   Glyceraldehyde3 phosphate c + H plus c + Pyruvate_c => CO2_c + 1 deoxy D xylulose5 phosphate c  (cytosol)
   Genes: GenBank_deoxyxylulose__5__phosphate_synthase_Clo1313_1393
   Rhea 12605, 12606, 12607, 12608; KEGG R05636; MetaNetX MNXR1819

30. 1-hydroxy-2-methyl-2-(E)-butenyl 4-diphosphate reductase (ipdp) (IPDPS), EC 1.17.1.2
   1 Hydroxy 2 methyl 2 butenyl 4 diphosphate c + 2 H plus c + NADH_c => H2O_c + Isopentenyl diphosphate c + NAD_c  (cytosol)
   Genes: GenBank_hydroxymethylbutenyl_pyrophosphate_reductase_Clo1313_1510
   Rhea 24821, 24822, 24823, 24824; KEGG R08210; MetaNetX MNXR55241

31. GTP cyclohydrolase II (25drapp) (GTPCII2), EC 3.5.4.25
   GTP_c + 3 H2O_c => 2 5 Diamino 6 5 phosphoribosylamino 4 pyrimidineone c + Formate_c + 2 H plus c + PPi_c  (cytosol)
   Genes: GenBank_3,4__dihydroxy__2__butanone_4__phosphate_synthase_Clo1313_2125
   Rhea 23704, 23705, 23706, 23707; KEGG R00425; MetaNetX MNXR2835

32. 1-hydroxy-2-methyl-2-(E)-butenyl 4-diphosphate reductase (dmpp) (DMPPS), EC 1.17.1.2
   1 Hydroxy 2 methyl 2 butenyl 4 diphosphate c + H plus c + NADH_c => DMAPP_c + H2O_c + NAD_c  (cytosol)
   Genes: GenBank_hydroxymethylbutenyl_pyrophosphate_reductase_Clo1313_1510

33. Dimethylallyltranstransferase (DMATT), EC 2.5.1.1
   DMAPP_c + Isopentenyl diphosphate c => Geranyl diphosphate c + H plus c + PPi_c  (cytosol)
   Genes: GenBank_Polyprenyl_synthetase_Clo1313_1390
   Rhea 22408, 22409, 22410, 22411; KEGG R01658; MetaNetX MNXR55238

34. Geranyltranstransferase (GRTT), EC 2.5.1.10
   Geranyl diphosphate c + Isopentenyl diphosphate c => Farnesyldiphosphate_c + PPi_c  (cytosol)
   Genes: GenBank_Polyprenyl_synthetase_Clo1313_1390
   Rhea 19361, 19362, 19363, 19364; KEGG R02003; MetaNetX MNXR99634

35. Undecaprenyl diphosphate synthase (UDCPDPS), EC 2.5.1.31
   Farnesyldiphosphate_c + 8 Isopentenyl diphosphate c => 8 H plus c + 8 PPi_c + Bactoprenyl diphosphate c  (cytosol)
   Genes: GenBank_undecaprenyl_diphosphate_synthase_Clo1313_1214
   Rhea 27551, 27552, 27553, 27554; KEGG R06447; MetaNetX MNXR55990

36. 2-dehydropantoate 2-reductase (DPR), EC 1.1.1.169
   2 Dehydropantoate c + H plus c + NADPH_c => NADP_c + Pantoate_c  (cytosol)
   Rhea 16234, 16235, 16236; KEGG R02472; MetaNetX MNXR97779

37. Octaprenyl pyrophosphate synthase (OCTDPS), EC 2.5.1.90
   Farnesyldiphosphate_c + 5 Isopentenyl diphosphate c => 5 H plus c + Farnesylfarnesylgeraniol_c + 5 PPi_c  (cytosol)
   Genes: GenBank_Polyprenyl_synthetase_Clo1313_1673
   KEGG R09248

38. 1,4-dihydroxy-2-naphthoate octaprenyltransferase (DHNAOT4), EC 2.5.1.74
   1 4 Dihydroxy 2 naphthoate c + Farnesylfarnesylgeraniol_c => 2dmmq7_c + CO2_c + H plus c + PPi_c  (cytosol)
   Genes: GenBank_UbiA_prenyltransferase_Clo1313_0592
   KEGG R05617

39. 3-methyl-2-oxobutanoate hydroxymethyltransferase (MOHMT), EC 2.1.2.11
   3 Methyl 2 oxobutanoate c + H2O_c + 5 10 Methylenetetrahydrofolate c => 2 Dehydropantoate c + Tetrahydrofolate_c  (cytosol)
   Genes: GenBank_3__methyl__2__oxobutanoate_hydroxymethyltransferase_Clo1313_1316
   Rhea 11824, 11825, 11826, 11827; MetaNetX MNXR3626

40. Nicotinic acid mononucleotide pyrophosphorylase (NAMNPP), EC 2.4.2.11, 6.3.4.21
   ATP_c + H2O_c + Niacin_c + 5-Phospho-alpha-D-ribose 1-diphosphate => ADP_c + H plus c + Nicotinate ribonucleotide c + Phosphate_c + PPi_c  (cytosol)
   Genes: GenBank_nicotinate_phosphoribosyltransferase_Clo1313_1082
   Rhea 13393, 13394, 13395, 13396; KEGG R01724; MetaNetX MNXR55749

41. 4-Hydroxy-L-threonine synthase (4HTHRS), EC 4.2.3.1
   H2O_c + 4 Phosphonooxy threonine c => 4 Hydroxy L threonine c + Phosphate_c  (cytosol)
   Genes: GenBank_threonine_synthase_Clo1313_0867
   Rhea 30659, 30660, 30661, 30662; KEGG R05086; MetaNetX MNXR239

42. Erythrose 4-phosphate dehydrogenase (E4PD), EC 1.2.1.72
   D Erythrose4 phosphate c + H2O_c + NAD_c => 4 Phosphoerythronate c + 2 H plus c + NADH_c  (cytosol)
   KEGG R01825

43. Erythronate 4-phosphate (4per) dehydrogenase (PERD), EC 1.1.1.290
   4 Phosphoerythronate c + NAD_c => H plus c + NADH_c + 2 Oxo 3 hydroxy 4 phosphobutanoate c  (cytosol)
   KEGG R04210

44. O-Phospho-4-hydroxy-L-threonine:2-oxoglutarate aminotransferase (OHPBAT), EC 2.6.1.52
   2 Oxoglutarate c + 4 Phosphonooxy threonine c <=> L Glutamate c + 2 Oxo 3 hydroxy 4 phosphobutanoate c  (cytosol)
   Genes: GenBank_phosphoserine_aminotransferase_Clo1313_1931
   Rhea 16573, 16574, 16575, 16576; KEGG R05085; MetaNetX MNXR32039

45. Dihydrofolate synthase (DHFS), EC 6.3.2.12, 6.3.2.17
   ATP_c + Dihydropteroate_c + L Glutamate c => ADP_c + Dihydrofolate_c + H plus c + Phosphate_c  (cytosol)
   Genes: GenBank_FolC_bifunctional_protein_Clo1313_0864
   Rhea 23584, 23585, 23586, 23587; KEGG R02237; MetaNetX MNXR32670

46. GTP cyclohydrolase I (GTPCI), EC 3.5.4.16
   GTP_c + H2O_c => 7 8 Dihydroneopterin 3 triphosphate c + Formate_c  (cytosol)
   Genes: GenBank_GTP_cyclohydrolase_I_Clo1313_2876
   KEGG R00424

47. Pimeloyl-[ACP] methyl ester esterase (PMEACPE), EC 3.1.1.85
   Pimeloyl-[acyl-carrier protein] methyl ester + H2O_c <=> Methanol_c + Pimeloyl-[acyl-carrier protein]  (cytosol)
   Genes: GenBank_Carboxylesterase_Clo1313_2209
   KEGG R09725; MetaNetX MNXR103041

48. glutaryl-acp-methyl-ester:malonyl-ACP c-acetyltranferase (decarboxylating) (AOXSr2), EC 2.3.1.47
   Pimeloyl-[acyl-carrier protein] + L Alanine c => 8 Amino 7 oxononanoate c + acyl carrier protein (ACP) + CO2_c  (cytosol)
   Genes: GenBank_8__amino__7__oxononanoate_synthase_Clo1313_2210
   KEGG R10124; MetaNetX MNXR95855

49. Sirohydrochlorin dehydrogenase (NAD) (SHCHD2), EC 1.3.1.76
   NAD_c + Dihydrosirohydrochlorin C42H40N4O16 => 2 H plus c + NADH_c + Sirochlorin_c  (cytosol)
   Genes: GenBank_siroheme_synthase_Clo1313_0109
   KEGG R03947; MetaNetX MNXR32398

50. Acyl-carrier protein synthase (ACPS1), EC 2.7.8.7, 2.7.8.-
   apo ACP c + CoA_c => acyl carrier protein (ACP) + H plus c + Adenosine 3 5 bisphosphate c  (cytosol)
   Genes: GenBank_4'__phosphopantetheinyl_transferase_Clo1313_1486
   KEGG R01625; MetaNetX MNXR35618

51. Pantothenate kinase (PNTK), EC 2.7.1.33
   ATP_c + R-pantothenate => 4 phosphopantothenate c + ADP_c + H plus c  (cytosol)
   Genes: GenBank_putative_transcriptional_acitvator,_Baf_family_Clo1313_0175
   Rhea 22472, 22473, 22474, 22475; KEGG R02971; MetaNetX MNXR5843

52. Phosphopantothenate-cysteine ligase (PPNCL2), EC 6.3.2.5
   4 phosphopantothenate c + CTP_c + L Cysteine c => R 4 Phosphopantothenoyl L cysteine c + CMP_c + H plus c + PPi_c  (cytosol)
   Genes: GenBank_phosphopantothenoylcysteine_decarboxylase/phosphopantothenate/cysteine_ligase_Clo1313_0943
   Rhea 19397, 19398, 19399, 19400; KEGG R04231; MetaNetX MNXR4400

53. Dephospho-CoA kinase (DPCOAK), EC 2.7.1.24
   ATP_c + Dephospho CoA c => ADP_c + CoA_c + H plus c  (cytosol)
   Genes: GenBank_dephospho__CoA_kinase_Clo1313_1335
   Rhea 18245, 18246, 18247, 18248; KEGG R00130; MetaNetX MNXR1772

54. Ribosylnicotinamide kinase (RNMK), EC 2.7.1.22
   ATP_c + N Ribosylnicotinamide c => ADP_c + H plus c + Nicotinamide ribonucleotide c  (cytosol)
   Genes: GenBank_cytidyltransferase__related_domain_protein_Clo1313_0365
   KEGG R02324

55. Uroporphyrinogen methyltransferase (UPP3MT), EC 2.1.1.107
   2 S Adenosyl L methionine c + UroporphyrinogenIII_c => 2 S Adenosyl homocysteine c + H plus c + Dihydrosirohydrochlorin C42H40N4O16  (cytosol)
   Genes: GenBank_uroporphyrin__III_C__methyltransferase_Clo1313_0111
   KEGG R03194; MetaNetX MNXR32574

56. Dihydroneopterin aldolase reversible (DHNPA2r), EC 4.1.2.25
   Dihydroneopterin_c => 6 hydroxymethyl dihydropterin c + Glycolaldehyde_c  (cytosol)
   Genes: GenBank_dihydroneopterin_aldolase_Clo1313_0169
   Rhea 10540, 10541, 10542, 10543; KEGG R03504; MetaNetX MNXR1567

57. Quinolinate synthase (QULNS), EC 2.5.1.72
   Glycerone phosphate c + Iminoaspartate_c => 2 H2O_c + H plus c + Phosphate_c + Quinolinate_c  (cytosol)
   Genes: GenBank_quinolinate_synthetase_complex,_A_subunit_Clo1313_3019
   Rhea 25888, 25889, 25890, 25891; KEGG R04292; MetaNetX MNXR55871

58. 4-(cytidine 5'-diphospho)-2-C-methyl-D-erythritol kinase (CDPMEK), EC 2.7.1.148
   4 cytidine5 diphospho 2 C methyl D erythritol c + ATP_c => 2 phospho 4 cytidine5 diphospho 2 C methyl D erythritol c + ADP_c + H plus c  (cytosol)
   Genes: GenBank_4__diphosphocytidyl__2C__methyl__D__erythritol_kinase_Clo1313_0034
   Rhea 18437, 18438, 18439, 18440; KEGG R05634; MetaNetX MNXR1102

59. Oxygen Independent coproporphyrinogen-III oxidase (CPPPGO2), EC 1.3.99.22
   2 S Adenosyl L methionine c + CoproporphyrinogenIII_c => 2 CO2_c + 2 5 Deoxyadenosine c + 2 L Methionine c + ProtoporphyrinogenIX_c  (cytosol)
   Genes: GenBank_oxygen__independent_coproporphyrinogen_III_oxidase_Clo1313_0930 or GenBank_Coproporphyrinogen_dehydrogenase_Clo1313_0912 or GenBank_Radical_SAM_domain_protein_Clo1313_0137 or GenBank_Radical_SAM_domain_protein_Clo1313_0138 or GenBank_Radical_SAM_domain_protein_Clo1313_0139 or GenBank_Radical_SAM_domain_protein_Clo1313_0142 or GenBank_Radical_SAM_domain_protein_Clo1313_0152 or GenBank_Radical_SAM_domain_protein_Clo1313_0626 or GenBank_Radical_SAM_domain_protein_Clo1313_0658 or GenBank_Radical_SAM_domain_protein_Clo1313_0735 or GenBank_Radical_SAM_domain_protein_Clo1313_0948 or GenBank_Radical_SAM_domain_protein_Clo1313_1094 or GenBank_Radical_SAM_domain_protein_Clo1313_1119 or GenBank_Radical_SAM_domain_protein_Clo1313_1287 or GenBank_Radical_SAM_domain_protein_Clo1313_1312 or GenBank_Radical_SAM_domain_protein_Clo1313_1704 or GenBank_radical_SAM_domain__containing_protein_Clo1313_1814 or GenBank_Radical_SAM_domain_protein_Clo1313_1997 or GenBank_Radical_SAM_domain_protein_Clo1313_2077 or GenBank_Radical_SAM_domain_protein_Clo1313_2334 or GenBank_Radical_SAM_domain_protein_Clo1313_2531
   Rhea 15425, 15426, 15427, 15428; KEGG R06895; MetaNetX MNXR1273

60. Cobinamide adenyltransferase (CBIAT), EC 2.5.1.17
   ATP_c + Cobinamide_c => Adenosyl cobinamide c + Triphosphate_c + H plus c  (cytosol)
   Genes: GenBank_ATP:corrinoid_adenosyltransferase_BtuR/CobO/CobP_Clo1313_1251
   Rhea 14725, 14726, 14727, 14728; KEGG R07268; MetaNetX MNXR1053

61. 3,4-Dihydroxy-2-butanone-4-phosphate synthase (DB4PS), EC 4.1.99.12
   D Ribulose 5 phosphate c => 3 4 dihydroxy 2 butanone4 phosphate c + Formate_c + H plus c  (cytosol)
   Genes: GenBank_3,4__dihydroxy__2__butanone_4__phosphate_synthase_Clo1313_2125
   KEGG R07281; MetaNetX MNXR55201

62. Riboflavin synthase (RBFSb), EC 2.5.1.9
   2 6 7 Dimethyl 8 1 D ribityllumazine c => 4 1 D Ribitylamino 5 aminouracil c + Riboflavin_c  (cytosol)
   Genes: GenBank_riboflavin_synthase,_alpha_subunit_Clo1313_2126
   Rhea 20772, 20773, 20774, 20775; KEGG R00066; MetaNetX MNXR4584

63. Riboflavin kinase (RBFK), EC 2.7.1.26
   ATP_c + Riboflavin_c => ADP_c + FMN_c + H plus c  (cytosol)
   Genes: GenBank_riboflavin_biosynthesis_protein_RibF_Clo1313_1229 or GenBank_prolipoprotein_diacylglyceryl_transferase_Clo1313_1233
   Rhea 14357, 14358, 14359, 14360; KEGG R00549; MetaNetX MNXR55877

64. 4-aminobenzoate synthase (ADCL), EC 4.1.3.38
   ADC_c => ABEE_c + H plus c + Pyruvate_c  (cytosol)
   Rhea 16201, 16202, 16203, 16204; KEGG R05553; MetaNetX MNXR95436

65. Dihydropteroate synthase (DHPS2_1), EC 2.5.1.15
   ABEE_c + 2 Amino 4 hydroxy 6 hydroxymethyl 7 8 dihydropteridinediphosphate c => Dihydropteroate_c + H plus c + PPi_c  (cytosol)
   Genes: GenBank_dihydropteroate_synthase_Clo1313_0168
   Rhea 19949, 19950, 19951, 19952; KEGG R03067; MetaNetX MNXR55231

Genes: GenBank_Porphobilinogen_synthase_Clo1313_0112, GenBank_porphobilinogen_deaminase_Clo1313_0110, GenBank_cytidyltransferase__related_domain_protein_Clo1313_0365, GenBank_dephospho__CoA_kinase_Clo1313_1335, GenBank_nicotinate_nicotinamide_nucleotide_adenylyltransferase_Clo1313_1016, GenBank_riboflavin_biosynthesis_protein_RibF_Clo1313_1229, GenBank_pppGpp_synthetase_I,_SpoT/RelA_Clo1313_0909, GenBank_3,4__dihydroxy__2__butanone_4__phosphate_synthase_Clo1313_2125, GenBank_aspartate_1__decarboxylase_Clo1313_1318, GenBank_prolipoprotein_diacylglyceryl_transferase_Clo1313_1233, GenBank_dihydrofolate_reductase_region_Clo1313_1031, GenBank_dipicolinate_synthase_subunit_A_Clo1313_1801, GenBank_3__methyl__2__oxobutanoate_hydroxymethyltransferase_Clo1313_1316, GenBank_4'__phosphopantetheinyl_transferase_Clo1313_1486, GenBank_Polyprenyl_synthetase_Clo1313_1390, GenBank_nicotinate_phosphoribosyltransferase_Clo1313_1082, GenBank_FolC_bifunctional_protein_Clo1313_0864, GenBank_glutamate__1__semialdehyde__2,1__aminomutase_Clo1313_0113, GenBank_pantoate/beta__alanine_ligase_Clo1313_1317, GenBank_siroheme_synthase_Clo1313_0109, GenBank_putative_transcriptional_acitvator,_Baf_family_Clo1313_0175, GenBank_dihydropteroate_synthase_Clo1313_0168, GenBank_dethiobiotin_synthase_Clo1313_2211, GenBank_uroporphyrin__III_C__methyltransferase_Clo1313_0111, GenBank_8__amino__7__oxononanoate_synthase_Clo1313_2210, GenBank_adenosylmethionine__8__amino__7__oxononanoate_aminotransferase_Clo1313_2207, GenBank_phosphopantothenoylcysteine_decarboxylase/phosphopantothenate/cysteine_ligase_Clo1313_0943, GenBank_nicotinate__nucleotide_pyrophosphorylase_Clo1313_3017, GenBank_Ppx/GppA_phosphatase_Clo1313_0165, GenBank_riboflavin_biosynthesis_protein_RibD_Clo1313_2127, GenBank_dihydroneopterin_aldolase_Clo1313_0169, GenBank_Glutamyl__tRNA_reductase_Clo1313_0108, GenBank_nicotinate__nucleotide/dimethylbenzimidazole_phosphoribosyltransferase_Clo1313_0960, GenBank_quinolinate_synthetase_complex,_A_subunit_Clo1313_3019, GenBank_Phosphoglycerate_mutase_Clo1313_1517, GenBank_Phosphoglycerate_mutase_Clo1313_1271, GenBank_alpha__ribazole_phosphatase_Clo1313_0704, GenBank_Phosphoglycerate_mutase_Clo1313_0080, GenBank_phosphoserine_aminotransferase_Clo1313_1931, GenBank_threonine_synthase_Clo1313_0867, GenBank_Adenosylcobinamide__phosphate_guanylyltransferase_Clo1313_0702, GenBank_cobalamin_5'__phosphate_synthase_Clo1313_0703, GenBank_glutamyl__tRNA_synthetase_Clo1313_1578, GenBank_UbiA_prenyltransferase_Clo1313_0592, GenBank_4__diphosphocytidyl__2C__methyl__D__erythritol_kinase_Clo1313_0034, GenBank_deoxyxylulose__5__phosphate_synthase_Clo1313_1393, GenBank_undecaprenyl_diphosphate_synthase_Clo1313_1214, GenBank_oxygen__independent_coproporphyrinogen_III_oxidase_Clo1313_0930, GenBank_Coproporphyrinogen_dehydrogenase_Clo1313_0912, GenBank_Radical_SAM_domain_protein_Clo1313_0137, GenBank_Radical_SAM_domain_protein_Clo1313_0138, GenBank_Radical_SAM_domain_protein_Clo1313_0139, GenBank_Radical_SAM_domain_protein_Clo1313_0142, GenBank_Radical_SAM_domain_protein_Clo1313_0152, GenBank_Radical_SAM_domain_protein_Clo1313_0626, GenBank_Radical_SAM_domain_protein_Clo1313_0658, GenBank_Radical_SAM_domain_protein_Clo1313_0735, GenBank_Radical_SAM_domain_protein_Clo1313_0948, GenBank_Radical_SAM_domain_protein_Clo1313_1094, GenBank_Radical_SAM_domain_protein_Clo1313_1119, GenBank_Radical_SAM_domain_protein_Clo1313_1287, GenBank_Radical_SAM_domain_protein_Clo1313_1312, GenBank_Radical_SAM_domain_protein_Clo1313_1704, GenBank_radical_SAM_domain__containing_protein_Clo1313_1814, GenBank_Radical_SAM_domain_protein_Clo1313_1997, GenBank_Radical_SAM_domain_protein_Clo1313_2077, GenBank_Radical_SAM_domain_protein_Clo1313_2334, GenBank_Radical_SAM_domain_protein_Clo1313_2531, GenBank_ATP:corrinoid_adenosyltransferase_BtuR/CobO/CobP_Clo1313_1251, GenBank_hydroxymethylbutenyl_pyrophosphate_reductase_Clo1313_1510, GenBank_Polyprenyl_synthetase_Clo1313_1673, GenBank_riboflavin_synthase,_alpha_subunit_Clo1313_2126, GenBank_GTP_cyclohydrolase_I_Clo1313_2876, GenBank_Carboxylesterase_Clo1313_2209, GenBank_polynucleotide_adenylyltransferase/metal_dependent_phosphohydrolase_Clo1313_0859, GenBank_HAD_superfamily_subfamily_IIIA_phosphatase,_TIGR01668_Clo1313_1365, GenBank_CBS_domain_containing_protein_Clo1313_1539